Tyrosine metabolism - Shewanella sp. H8
KEGG pathway sheh00350
Organism: Shewanella sp. H8 (Prokaryotes > Bacteria > other Gammaproteobacteria > Shewanella)
Genes are placed on KEGG's reference pathway by orthology. The organism may not use every step.
Class: Metabolism > Amino acid metabolism

Tyrosine degradation, tyrosine => homogentisate (module M00044, complete in this genome)
Step 1: L-Tyrosine <=> 3-(4-Hydroxyphenyl)pyruvate. L-Tyrosine + 2-Oxoglutarate <=> 3-(4-Hydroxyphenyl)pyruvate + L-Glutamate (R00734, EC 2.6.1.1, 2.6.1.57, 2.6.1.9). Catalysed by aspartate aminotransferase: ABIS04_08940; histidinol-phosphate aminotransferase: hisC (ABIS04_08070); aromatic-amino-acid transaminase: ABIS04_09450.
Step 2: 3-(4-Hydroxyphenyl)pyruvate => Homogentisate. 3-(4-Hydroxyphenyl)pyruvate + Oxygen <=> Homogentisate + CO2 (R02521, EC 1.13.11.27). Catalysed by 4-hydroxyphenylpyruvate dioxygenase: hppD (ABIS04_11060).
Step 3: Homogentisate => 4-Maleylacetoacetate. Homogentisate + Oxygen <=> 4-Maleylacetoacetate (R02519, EC 1.13.11.5). Catalysed by homogentisate 1,2-dioxygenase: ABIS04_11055.
Step 4: 4-Maleylacetoacetate <=> 4-Fumarylacetoacetate (R03181, EC 5.2.1.2). Catalysed by maleylacetoacetate isomerase: maiA (ABIS04_12430).
Step 5: 4-Fumarylacetoacetate => Acetoacetate + Fumarate. Acetoacetate + Fumarate <=> 4-Fumarylacetoacetate + H2O (R01364, EC 3.7.1.2). Catalysed by fumarylacetoacetate (FAA) hydrolase: ABIS04_12435.

Further reactions
- Succinate semialdehyde => Succinate. Succinate semialdehyde + NAD+ + H2O <=> Succinate + NADH + H+ (R00713, EC 1.2.1.16). Catalysed by succinate-semialdehyde dehydrogenase / glutarate-semialdehyde dehydrogenase: gabD (ABIS04_04495), ABIS04_05425.
- Succinate semialdehyde => Succinate. Succinate semialdehyde + NADP+ + H2O <=> Succinate + NADPH + H+ (R00714, EC 1.2.1.16, 1.2.1.79). Catalysed by succinate-semialdehyde dehydrogenase / glutarate-semialdehyde dehydrogenase: gabD, ABIS04_05425.
- 3,4-Dihydroxyphenylethyleneglycol <=> 3,4-Dihydroxymandelaldehyde. 3,4-Dihydroxyphenylethyleneglycol + NAD+ <=> 3,4-Dihydroxymandelaldehyde + NADH + H+ (R04880, EC 1.1.1.1). Catalysed by S-(hydroxymethyl)glutathione dehydrogenase / alcohol dehydrogenase: ABIS04_19590; acetaldehyde dehydrogenase / alcohol dehydrogenase: adhE (ABIS04_09995); alcohol dehydrogenase: yiaY (ABIS04_05505).

Modules complete in this genome
- Tyrosine degradation, tyrosine => homogentisate (M00044)
